Phenylalanine, tyrosine and tryptophan biosynthesis in Anaplasma centrale str. Israel
Subsystem of KBase model GCF_000024505.1, a genome-scale metabolic model of Anaplasma centrale str. Israel. It holds 10 reactions.
The model file names no subsystems; reactions are grouped by the subsystem or pathway that their identifiers have in BiGG, VMH, KEGG or MetaCyc, so a group may be only a fragment of its pathway.

1. Phosphoenolpyruvate:D-erythrose-4-phosphate C-(1-carboxyvinyl)transferase (phosphate hydrolysing, 2-carboxy-2-oxoethyl-forming), EC 2.5.1.54, 4.1.2.15
   H2O + Phosphoenolpyruvate + D-Erythrose4-phosphate -> Phosphate + DAHP  (cytosol)
   KEGG R01826

2. 2-Dehydro-3-deoxy-D-arabino-heptonate 7-phosphate phosphate-lyase (cyclyzing), EC 4.2.3.4
   DAHP -> Phosphate + 5-Dehydroquinate  (cytosol)
   KEGG R03083

3. 3-Dehydroquinate hydro-lyase, EC 4.2.1.10
   5-Dehydroquinate -> H2O + 3-Dehydroshikimate  (cytosol)
   KEGG R03084

4. 3-Dehydroshikimate hydro-lyase, EC 4.2.1.118
   3-Dehydroshikimate -> H2O + Protocatechuate  (cytosol)
   KEGG R01627

5. Shikimate:NADP+ 3-oxidoreductase, EC 1.1.1.25, 1.1.1.282
   NADPH + H+ + 3-Dehydroshikimate -> NADP + Shikimate  (cytosol)
   KEGG R02413

6. ATP:shikimate 3-phosphotransferase, EC 2.7.1.71
   ATP + Shikimate -> ADP + H+ + 3-phosphoshikimate  (cytosol)
   KEGG R02412

7. Phosphoenolpyruvate:3-phosphoshikimate 5-O-(1-carboxyvinyl)-transferase, EC 2.5.1.19
   Phosphoenolpyruvate + 3-phosphoshikimate -> Phosphate + 5-O--1-Carboxyvinyl-3-phosphoshikimate  (cytosol)
   KEGG R03460

8. 5-O-(1-Carboxyvinyl)-3-phosphoshikimate phosphate-lyase (chorismate-forming), EC 4.2.3.5
   5-O--1-Carboxyvinyl-3-phosphoshikimate -> Phosphate + Chorismate  (cytosol)
   KEGG R01714

9. Chorismate pyruvatemutase, EC 5.4.99.5
   Chorismate -> Prephenate  (cytosol)
   KEGG R01715

10. prephenate hydro-lyase (decarboxylating; phenylpyruvate-forming), EC 4.2.1.51, 4.2.1.91
   H+ + Prephenate -> H2O + CO2 + Phenylpyruvate  (cytosol)
   KEGG R01373